One subsystem of Path2Models BMID000000140384, a genome-scale metabolic model of Mycobacterium africanum (strain GM041182): 11 reactions and 12 genes.
The model assigns no subsystems; reactions are grouped by the KEGG pathway of their KEGG reaction, so a group may be only a fragment of its pathway. Arrows are two-way because the pipeline did not curate directions.

- 2-iminoacetate <-> glycine in the intracellular. glycine oxidase (EC 1.4.3.19), encoded by MAF_04170.
- L-cysteine zwitterion + [Enzyme]-cysteine <-> L-alanine zwitterion + [Enzyme]-S-sulfanylcysteine in the intracellular. L-cysteine:[ThiI] sulfurtransferase (EC 2.8.1.7), encoded by MAF_14860 or MAF_30320.
- 2-Methyl-4-amino-5-hydroxymethylpyrimidine diphosphate + ADP <-> ATP + 4-amino-2-methyl-5-phosphonatomethylpyrimidine(2-) in the intracellular. ATP:4-amino-2-methyl-5-phosphomethylpyrimidine phosphotransferase (EC 2.7.4.7), encoded by MAF_04240 or MetaCyc_GJCK_425_MONOMER.
- H(+) + ADP + 4-amino-2-methyl-5-phosphonatomethylpyrimidine(2-) <-> ATP + 4-amino-5-hydroxymethyl-2-methylpyrimidine in the intracellular. ATP:4-amino-5-hydroxymethyl-2-methylpyrimidine 5-phosphotransferase (EC 2.7.1.49), encoded by MAF_04240 or MetaCyc_GJCK_425_MONOMER.
- 4-amino-5-hydroxymethyl-2-methylpyrimidine <-> 5-amino-1-(5-phosphonato-D-ribosyl)imidazol-3-ium in the intracellular. R03472, encoded by MAF_04250.
- H(+) + 2-Methyl-4-amino-5-hydroxymethylpyrimidine diphosphate + 4-methyl-5-(2-phosphonatooxyethyl)thiazole(2-) <-> diphosphate(3-) + thiamine(1+) monophosphate(2-) in the intracellular. 2-methyl-4-amino-5-hydroxymethylpyrimidine-diphosphate:4-methyl-5-(2-phosphoethyl)-thiazole 2-methyl-4-aminopyridine-5-methenyltransferase (EC 2.5.1.3), encoded by MAF_04160 or MetaCyc_GJCK_417_MONOMER.
- ATP + thiamine(1+) monophosphate(2-) <-> ADP + Thiamine diphosphate in the intracellular. ATP:thiamin-phosphate phosphotransferase (EC 2.7.4.16), encoded by MAF_29820 or MetaCyc_GJCK_3002_MONOMER.
- H2O + Thiamine diphosphate <-> H(+) + thiamine(1+) monophosphate(2-) + phosphate in the intracellular. Thiamin diphosphate phosphohydrolase (EC 3.6.1.15), encoded by MAF_29820.
- H(+) + pyruvate + D-glyceraldehyde 3-phosphate <-> CO(2) + 1-deoxy-D-xylulose 5-phosphate(2-) in the intracellular. 1-Deoxy-D-xylulose-5-phosphate pyruvate-lyase (carboxylating) (EC 2.2.1.7), encoded by MAF_26860 or MetaCyc_GJCK_2708_MONOMER.
- 2-(2-carboxy-4-methylthiazol-5-yl)ethyl phosphate <-> (R,Z)- 2-(2-carboxy-4-methylthiazol-5(2H)-ylidene)ethyl phosphate in the intracellular. 2-(2-carboxy-4-methylthiazol-5-yl)ethyl phosphate isomerase (EC 5.3.99.10), no gene assigned.
- H(+) + ADP + 4-methyl-5-(2-phosphonatooxyethyl)thiazole(2-) <-> ATP + 5-(2-hydroxyethyl)-4-methylthiazole in the intracellular. ATP:4-methyl-5-(2-hydroxyethyl)-thiazole 2-phosphotransferase (EC 2.7.1.50), encoded by MetaCyc_GJCK_417_MONOMER.

Subsystem: Thiamine metabolism